ModelinRefCondition_s7p (SystemsBioinformatics/cbmpy), a genome-scale metabolic model of an organism or community that the file does not name: subsystems with one or two reactions
The model file names no subsystems; reactions are grouped by the subsystem or pathway that their identifiers have in BiGG, VMH, KEGG or MetaCyc, so a group may be only a fragment of its pathway.

Nucleotide Metabolism
1. CTP synthase (NH3), EC 6.3.4.2
   ATP + Ammonium + UTP → ADP + 2 H+ + Phosphate + CTP  (cytosol)

Peptidoglycan biosynthesis
1. Peptidoglycan subunit synthesis Synechocystis sp. PCC6803
   Undecaprenyl-diphospho-N-acetylmuramoyl-(N-acetylglucosamine)-L-ala-D-glu-meso-2,6-diaminopimeloyl-D-ala-D-ala → H+ + Peptidoglycan subunit of Synechocystis sp. PCC8603 + Undecaprenyl diphosphate  (cytosol)
2. Flypase
   Peptidoglycan subunit of Synechocystis sp. PCC8603 [cytosol] → Peptidoglycan subunit of Synechocystis sp. PCC8603 [periplasm]

Vitamin B6 metabolism
1. pyridoxine oxidase, EC 1.1.3.12, 1.4.3.5
   O2 + Pyridoxine ⇌ Hydrogen peroxide + Pyridoxal  (cytosol)
2. pyridoxine 5'-phosphate oxidase
   O2 + Pyridoxine 5'-phosphate ⇌ Hydrogen peroxide + Pyridoxal 5'-phosphate  (cytosol)

Butanoate metabolism
1. succinate-semialdehyde dehydrogenase (NADP) reversible
   H2O + Nicotinamide adenine dinucleotide phosphate + Succinic semialdehyde ⇌ 2 H+ + Nicotinamide adenine dinucleotide phosphate - reduced + Succinate  (cytosol)
2. HCO3 equilibration reaction, EC 4.2.1.1
   CO2 + H2O ⇌ H+ + Bicarbonate  (cytosol)

Glyoxylate Metabolism
1. glycerate kinase, EC 2.7.1.31
   ATP + (R)-Glycerate → ADP + H+ + 3-Phospho-D-glycerate  (cytosol)
2. glyoxalate carboligase, EC 4.1.1.47
   H+ + 2 Glyoxylate → CO2 + 2-Hydroxy-3-oxopropanoate  (cytosol)

Cofactor biosynthesis: Vitamin B12
1. Precorrin 5 <=> Precorrin 6X, EC 2.1.1.152
   H2O + S-Adenosyl-L-methionine + Precorrin 5 → H+ + Acetate + S-Adenosyl-L-homocysteine + Precorrin 6A  (cytosol)
2. precorrin-8X methylmutase, EC 5.4.99.61
   H+ + Precorrin 8 → Hydrogenobyrinate  (cytosol)

Tetrahydrobiopterin
1. 6-pyruvoyltetrahydropterin synthase, EC 4.2.3.12
   2-Amino-4-hydroxy-6-(erythro-1,2,3-trihydroxypropyl)dihydropteridine triphosphate → Inorganic triphosphate + 6-Pyruvoyl-5,6,7,8-tetrahydropterin  (cytosol)

ROS Detoxification
1. catalase, EC 1.11.1.21, 1.11.1.6
   2 Hydrogen peroxide → O2 + 2 H2O  (cytosol)

Heme Degradation
1. Heme oxygenase 1, EC 1.14.99.3
   5 H+ + 3 O2 + 3 Nicotinamide adenine dinucleotide phosphate - reduced + Protoheme → 3 H2O + 3 Nicotinamide adenine dinucleotide phosphate + Biliverdin + Fe2+ + Carbon monoxide  (cytosol)
2. Nad(p)h biliverdin reductase, EC 1.3.1.24
   H+ + Nicotinamide adenine dinucleotide phosphate - reduced + Biliverdin → Nicotinamide adenine dinucleotide phosphate + Bilirubin  (cytosol)

PHB byosynthesis
1. acetoacetyl CoA reductase, EC 1.1.1.36
   H+ + Nicotinamide adenine dinucleotide phosphate - reduced + Acetoacetyl-CoA → Nicotinamide adenine dinucleotide phosphate + (R)-3-Hydroxybutyryl-CoA  (cytosol)
2. PHB synthetasa
   (R)-3-Hydroxybutyryl-CoA + Growing PHB granule → Coenzyme A + PHB granule  (cytosol)

Respiration
1. polyphosphate kinase
   ATP + Diphosphate ⇌ ADP + Inorganic triphosphate  (cytosol)

Carbon fixation
1. Ribulose-bisphosphate carboxylase, EC 1.13.11, 4.1.1.39
   O2 + D-Ribulose 1,5-bisphosphate → 2 H+ + 3-Phospho-D-glycerate + 2-Phosphoglycolate  (cytosol)

TCA cycle
1. Pyruvate dehydrogenase (dihydrolipoamide dehydrogenase) reversible, EC 1.8.1, 1.8.1.4
   Nicotinamide adenine dinucleotide + Dihydrolipoamide ⇌ H+ + Nicotinamide adenine dinucleotide - reduced + Lipoamide  (cytosol)

Amino Acid Metabolism
1. puta3, EC 1.2.1.88, 1.5.1.12
   Nicotinamide adenine dinucleotide + H2O + L-Glutamate 5-semialdehyde → 2 H+ + Nicotinamide adenine dinucleotide - reduced + L-Glutamate  (cytosol)

Sulfur Cysteine and methionine metabolism
1. ferredoxin-sulfite reductase, EC 1.8.7.1
   8 H+ + 6 Reduced ferredoxin + Sulfite → 3 H2O + 6 Oxidized ferredoxin + Hydrogen sulfide  (cytosol)

Nucleotides
1. nucleoside-diphosphate kinase (ATP_dIDP), EC 2.7.4.6
   ATP + dIDP ⇌ ADP + dITP  (cytosol)
2. sulfate adenylyltransferase, EC 2.7.7.4
   ATP + H+ + Sulfate → Diphosphate + Adenosine 5'-phosphosulfate  (cytosol)

cyanophycin metabolism
1. Cyanophycinase
   2 H2O + Cyanophycin (multi-Larginyl-poli [L--aspartic acid]) polimer (n+2) → L-Aspartate + L-Arginine + Cyanophycin (multi-Larginyl-poli [L--aspartic acid]) polimer (n)  (cytosol)
2. Cyanophycin sinthetase
   2 ATP + L-Aspartate + L-Arginine + Cyanophycin (multi-Larginyl-poli [L--aspartic acid]) polimer (n) → 2 ADP + 2 H+ + 2 Phosphate + Cyanophycin (multi-Larginyl-poli [L--aspartic acid]) polimer (n+2)  (cytosol)

Central Metabolism
1. glycerol-3-phosphate dehydrogenase (FAD), EC 1.1.5.3, 1.1.99.5
   Flavin adenine dinucleotide oxidized [cytosol] + Glycerol 3-phosphate [cytosol] → Dihydroxyacetone phosphate [cytosol] + FADH2 [extracellular space]
2. ribulose-bisphosphate carboxylase, EC 4.1.1.39
   CO2 + H2O + D-Ribulose 1,5-bisphosphate → 2 H+ + 2 3-Phospho-D-glycerate  (cytosol)

Steroid biosynthesis
1. squalene mutase (cyclizing), EC 5.4.99.17
   Squalene → Diploptene  (cytosol)
2. squalene mutase (cyclizing), EC 4.2.1.129
   H2O + Squalene → Diplopterol  (cytosol)

Purine metabolism
1. nucleoside-diphosphate kinase (ATP_IDP), EC 2.7.4.6
   ATP + IDP ⇌ ADP + ITP  (cytosol)
2. adenine phosphoribosyltransferase, EC 2.4.2.7
   Diphosphate + 5-Amino-1-(5-Phospho-D-ribosyl)imidazole-4-carboxamide ⇌ 5-Phospho-alpha-D-ribose 1-diphosphate + C04051  (cytosol)

Sterol Metabolism
1. Squalene synthase, EC 2.5.1.21
   H+ + Nicotinamide adenine dinucleotide phosphate - reduced + 2 Farnesyl diphosphate → Nicotinamide adenine dinucleotide phosphate + 2 Diphosphate + Squalene  (cytosol)

beta-Alanine metabolism
1. beta-Aminopropion aldehyde_NAD+ oxidoreductase
   Nicotinamide adenine dinucleotide + H2O + beta-Aminopropion aldehyde → 2 H+ + Nicotinamide adenine dinucleotide - reduced + beta-Alanine  (cytosol)

Pyridoxine Metabolism
1. pyridoxal oxidase, EC 1.4.3.5
   0.5 O2 + 2 H2O + Ammonium + Pyridoxal ⇌ 2 Hydrogen peroxide + Pyridoxamine  (cytosol)

NAD Metabolism
1. NMN synthetase, EC 2.4.2.12
   H+ + 5-Phospho-alpha-D-ribose 1-diphosphate + Nicotinamide → Diphosphate + NMN  (cytosol)
2. NAD synthase (glutamine-hydrolysing), EC 6.3.5.1
   ATP + H2O + L-Glutamine + Deamino-NAD+ → H+ + Nicotinamide adenine dinucleotide + Diphosphate + L-Glutamate + AMP  (cytosol)

Pyrimidine metabolism
1. pyruvate kinase(5), EC 2.7.1.40
   H+ + Phosphoenolpyruvate + IDP → Pyruvate + ITP  (cytosol)
2. dCTP deaminase, EC 3.5.4.13
   H+ + H2O + CTP → Ammonium + UTP  (cytosol)

Hydrogen production
1. Bidirectional [NiFe] Hydrogenase, EC 1.12.1.3, 1.12.1.5
   H+ + Nicotinamide adenine dinucleotide phosphate - reduced ⇌ Nicotinamide adenine dinucleotide phosphate + H2  (cytosol)

Gluconeogenesis
1. pyruvate dehydrogenase (lipoamide), EC 1.2.4.1
   H+ + Pyruvate + Lipoamide → CO2 + S-Acetyldihydrolipoamide  (cytosol)
2. pyruvate dehydrogenase (dihydrolipoamide) reversible, EC 2.3.1.12, 2.3.1.168
   Coenzyme A + S-Acetyldihydrolipoamide ⇌ Acetyl-CoA + Dihydrolipoamide  (cytosol)

Glycine, serine, alanine, and threonine metabolism
1. aspartate kinase, irreversible
   ATP + L-Aspartate → ADP + 4-Phospho-L-aspartate  (cytosol)
2. homoserine dehydrogenase (NADH)
   Nicotinamide adenine dinucleotide + L-Homoserine ⇌ H+ + Nicotinamide adenine dinucleotide - reduced + L-Aspartate 4-semialdehyde  (cytosol)

Polyprenyl Metabolism
1. decaprenyl synthase, EC 2.5.1.91
   Farnesyl diphosphate + 7 Isopentenyl diphosphate → 7 Diphosphate + all trans Decaprenyl diphosphate  (cytosol)
2. undecaprenyl-diphosphate synthase
   Isopentenyl diphosphate + all trans Decaprenyl diphosphate → Diphosphate + Undecaprenyl diphosphate  (cytosol)

Phenylalanine metabolism
1. Phenylpyruvate_oxygen oxidoreductase (hydroxylating,decarboxylating), EC 1.13.11.27
   O2 + Phenylpyruvate → CO2 + 2-Hydroxyphenylacetate  (cytosol)

Transport, Outer Membrane
1. Bicarbonate transport via diffusion (extracellular to periplasm)
   Bicarbonate [extracellular space] ⇌ Bicarbonate [periplasm]

Glycogen and sucrose metabolism
1. sucrose phosphate synthase, EC 2.4.1.14
   D-Fructose 6-phosphate + UDPglucose → H+ + UDP + Sucrose 6-phosphate  (cytosol)
2. sucrose-phosphate phosphatase, EC 3.1.3.24
   H2O + Sucrose 6-phosphate → Phosphate + Sucrose  (cytosol)

Tyrosine metabolism
1. 3,4-Dihydroxyphenylethyleneglycol_NAD+ oxidoreductase, EC 1.1.1.1
   H+ + 3,4-Dihydroxymandelaldehyde + Nicotinamide adenine dinucleotide - reduced ⇌ 3,4-Dihydroxyphenylethyleneglycol + Nicotinamide adenine dinucleotide  (cytosol)
2. 4-Hydroxyphenylpyruvate_oxygen oxidoreductase, EC 1.13.11.27
   3-(4-Hydroxyphenyl)pyruvate + O2 → CO2 + Homogentisate  (cytosol)

Cholesterol metabolism
1. farnesyltranstransferase, EC 2.5.1.29
   Farnesyl diphosphate + Isopentenyl diphosphate → Diphosphate + Geranylgeranyl diphosphate  (cytosol)

Thiamin Biosynthesis
1. thiazole synthesis from xylulose
   Oxidized ferredoxin + L-Cysteine + L-Tyrosine + 1-deoxy-D-xylulose → H+ + CO2 + H2O + Pyruvate + Ammonium + Reduced ferredoxin + 4-Hydroxy-benzyl alcohol + 4-Methyl-5-(2-hydroxyethyl)-thiazole  (cytosol)

Thiamine metabolism
1. 4-amino-5-hydroxymethyl-2-methylpyrimidine synthetase
   2 H+ + 5-amino-1-(5-phospho-D-ribosyl)imidazole → Phosphate + 4-Amino-5-hydroxymethyl-2-methylpyrimidine + Glycolaldehyde  (cytosol)

CoA Biosynthesis
1. 4'-Phosphopantothenate:L-cysteine ligase, EC 6.3.2, 6.3.2.5
   ATP + L-Cysteine + D-4'-Phosphopantothenate → H+ + Diphosphate + AMP + N-((R)-4-Phosphopantothenoyl)-L-cysteine  (cytosol)

Transport, extracellular
1. co transport via diffusion (extracellular to periplasm)
   Carbon monoxide [extracellular space] ⇌ Carbon monoxide [periplasm]

Urea cycle/amino group metabolism
1. arginase, EC 3.5.3.1
   H2O + L-Arginine → Urea + Ornithine  (cytosol)

Calvin cycle/Pentose phosphate pathway
1. phosphoribulokinase, EC 2.7.1.19
   ATP + D-Ribulose 5-phosphate → ADP + H+ + D-Ribulose 1,5-bisphosphate  (cytosol)

Folate biosynthesis
1. dihydroneopterin aldolase
   Dihydroneopterin → Glycolaldehyde + 2-Amino-4-hydroxy-6-hydroxymethyl-7,8-dihydropteridine  (cytosol)
2. Dihydropteroate synthase
   4-Aminobenzoate + 2-Amino-4-hydroxy-6-hydroxymethyl-7,8-dihydropteridine → H2O + Dihydropteroate  (cytosol)

Biomass and maintenance functions
1. Nucleoside-triphosphatase (ATP), EC 3.6.1.15, 3.6.1.3, 3.6.1.5
   ATP + H2O → ADP + Phosphate + H+  (cytosol)

Galactose metabolism
1. UTP-glucose-1-phosphate uridylyltransferase
   H+ + UTP + D-Glucose 1-phosphate ⇌ Diphosphate + UDPglucose  (cytosol)
2. galactokinase
   ATP + D-Galactose → ADP + H+ + alpha-D-Galactose 1-phosphate  (cytosol)

IMP Biosynthesis
1. phosphoribosylaminoimidazole carboxylase, EC 4.1.1.21
   CO2 + 5-amino-1-(5-phospho-D-ribosyl)imidazole ⇌ H+ + 5-amino-1-(5-phospho-D-ribosyl)imidazole-4-carboxylate  (cytosol)

Transport, ABC system
1. Urea transport via ABC system (periplasm)
   ATP [cytosol] + H2O [cytosol] + Urea [periplasm] → ADP [cytosol] + H+ [cytosol] + Phosphate [cytosol] + Urea [cytosol]

Vitamin B12 metabolism
1. threonine-phosphate decarboxylase
   H+ + L-Threonine O-3-phosphate → CO2 + D-1-Aminopropan-2-ol O-phosphate  (cytosol)

COA SYNTHESIS
1. pantetheine-phosphate adenylyltransferase
   ATP + H+ + Pantetheine 4'-phosphate ⇌ Diphosphate + Dephospho-CoA  (cytosol)

Tryptophan metabolism
1. aldehyde dehydrogenase (indole-3-acetaldehyde, NAD), EC 1.2.1.3
   Nicotinamide adenine dinucleotide + H2O + Indole-3-acetaldehyde → 2 H+ + Nicotinamide adenine dinucleotide - reduced + Indole-3-acetate  (cytosol)

Peptidoglycan Metabolism
1. UDP-N-acetylmuramoyl-L-alanyl-D-glutamyl-L-lysyl-D-alanyl-D-alanine synthetase (gamma-glutamate), EC 6.3.2.10
   ATP + D-Alanyl-D-alanine + Reduced ferredoxin + UDP-N-acetylmuramoyl-L-alanyl-gamma-D-glutamyl-L-lysine → ADP + Phosphate + Oxidized ferredoxin + UDP-N-acetylmuramoyl-L-alanyl-gamma-D-glutamyl-L-lysyl-D-alanyl-D-alanine  (cytosol)

Glutathione metabolism
1. glutathione peridoxase
   Hydrogen peroxide + 2 Reduced glutathione ⇌ 2 H2O + Oxidized glutathione  (cytosol)
2. glutathione hydralase (periplasmic), EC 3.4.19, 3.4.19.13
   H2O + Reduced glutathione → L-Glutamate + Cys-Gly  (cytosol)

Glycine and Serine Metabolism
1. phosphoglycerate dehydrogenase reversible, EC 1.1.1.95
   Nicotinamide adenine dinucleotide + 3-Phospho-D-glycerate → H+ + Nicotinamide adenine dinucleotide - reduced + 3-Phosphohydroxypyruvate  (cytosol)
2. glycine hydroxymethyltransferase, reversible, EC 2.1.2.1
   5,6,7,8-Tetrahydrofolate + L-Serine ⇌ H2O + Glycine + 5,10-Methylenetetrahydrofolate  (cytosol)

Cofactor and Prosthetic Group Biosynthesis, Porphyrin and Chlorophyll Metabolism
1. cobaltochelatase, EC 6.6.1.2
   ATP + H2O + Co2+ + Hydrogenobyrinate a,c diamide → ADP + 2 H+ + Phosphate + Cob(II)yrinate a,c diamide  (cytosol)

Heme synthesis
1. glutamate-1-semialdehyde aminotransferase
   L-Glutamate 1-semialdehyde → 5-Amino-4-oxopentanoate  (cytosol)

Inositol phosphate metabolism
1. myo-Inositol-1-phosphate synthase, EC 5.5.1.4
   D-Glucose 6-phosphate → 1D-myo-Inositol 1-phosphate  (cytosol)

Terpenoid Biosynthesis
1. geranylgeranyl diphosphate reductase, EC 1.3.1.83
   3 H+ + 3 Nicotinamide adenine dinucleotide phosphate - reduced + Geranylgeranyl diphosphate → 3 Nicotinamide adenine dinucleotide phosphate + Phytyl diphosphate  (cytosol)

Phenylalanine, tyrosine and tryptophan biosynthesis
1. Anthranilate synthase 2, EC 4.1.3.27
   chorismate + Ammonium → H+ + Pyruvate + H2O + Anthranilate  (cytosol)

Glycerolipid metabolism
1. D-Glyceraldehyde dehydrogenase, EC 1.2.1.3
   Nicotinamide adenine dinucleotide + H2O + D-Glyceraldehyde ⇌ 2 H+ + Nicotinamide adenine dinucleotide - reduced + (R)-Glycerate  (cytosol)

Phylloquinone biosynthesis
1. demethylphylloquinone methyltransferase, EC 2.1.1.163
   S-Adenosyl-L-methionine + Demethylphylloquinone → H+ + S-Adenosyl-L-homocysteine + Phylloquinone  (cytosol)

Glycine, serine and threonine metabolism
1. L-serine ammonia-lyase, EC 4.3.1.15, 4.3.1.17, 4.3.1.19
   L-Serine → Pyruvate + Ammonium  (cytosol)

Methionine and cysteine metabolism
1. serine O-acetyltransferase, irreversible
   Acetyl-CoA + L-Serine → Coenzyme A + O-Acetyl-L-serine  (cytosol)

Purine synthesis
1. phosphoribosylglycinamide synthetase
   ATP + Glycine + 5-Phospho-beta-D-ribosylamine → ADP + H+ + Phosphate + N1-(5-Phospho-D-ribosyl)glycinamide  (cytosol)
2. phosphoribosylaminoimidazolesuccinocarboxamide synthase
   ATP + L-Aspartate + 5-amino-1-(5-phospho-D-ribosyl)imidazole-4-carboxylate ⇌ ADP + H+ + Phosphate + (S)-2-[5-Amino-1-(5-phospho-D-ribosyl)imidazole-4-carboxamido]succinate  (cytosol)

UREA CYCLE
1. urease, EC 3.5.1.5
   2 H+ + H2O + Urea → CO2 + 2 Ammonium  (cytosol)

Photorespiration/Glyoxylate Degredation
1. oxalate decarboxylase, EC 4.1.1.2
   H+ + Oxalate → CO2 + Formate  (cytosol)

Transport: Thylakoid Membrane
1. O2 transport (diffusion), lumen
   O2 [thylakoid lumen] ⇌ O2 [cytosol]
2. H2O transport via diffusion (tilacoid)
   H2O [thylakoid lumen] ⇌ H2O [cytosol]

Aminosugar metabolism
1. UDP-N-acetyl-D-glucosamine 2-epimerase (Hydrolysis), EC 3.2.1.183, 5.1.3.14, 5.1.3.7
   H2O + UDP-N-acetyl-D-glucosamine ⇌ H+ + UDP + N-Acetyl-D-mannosamine  (cytosol)

Carbohydrate Metabolism
1. Acetolactate decarboxylase, EC 4.1.1.5
   (S)-2-Acetolactate + H+ ⇌ CO2 + R-Acetoin  (cytosol)